One subsystem of GCA_900637515.1 (dienerlab/2026_strain_course), a genome-scale metabolic model of an organism or community that the file does not name: 9 reactions and 4 genes.

reaction | equation | compartment | EC | gene rule | PMID
D-glucose-6-phosphate aldose-ketose-isomerase | D-glucose-6-phosphate <-> D-fructose-6-phosphate | cytosol | 5.3.1.9 | LR134375_1_1234 | -
L-glutamine:D-fructose-6-phosphate isomerase (deaminating) | L-Glutamine + D-fructose-6-phosphate <-> L-Glutamate + D-Glucosamine phosphate | cytosol | 2.6.1.16 | LR134375_1_277 | -
L-glutamine:D-fructose-6-phosphate isomerase (deaminating) | L-Glutamine + 6-O-phosphonato-beta-D-fructofuranose <-> L-Glutamate + D-Glucosamine phosphate | cytosol | 2.6.1.16 | LR134375_1_277 | -
D-Glucosamine 1-phosphate 1,6-phosphomutase | D-Glucosamine1-phosphate <-> D-Glucosamine phosphate | cytosol | 5.4.2.10 | LR134375_1_274 | -
beta-D-Glucose 6-phosphate ketol-isomerase | beta-D-Glucose 6-phosphate <-> D-fructose-6-phosphate | cytosol | 5.3.1.9 | LR134375_1_1234 | -
alpha-D-Glucose 6-phosphate ketol-isomerase | D-glucose-6-phosphate <-> beta-D-Glucose 6-phosphate | cytosol | 5.3.1.9 | LR134375_1_1234 | -
Acetyl-CoA:D-glucosamine-1-phosphate N-acetyltransferase | Acetyl-CoA + D-Glucosamine1-phosphate -> H+ + CoA + N-Acetyl-D-glucosamine1-phosphate | cytosol | 2.3.1.157 | LR134375_1_1285 | -
UTP:N-acetyl-alpha-D-glucosamine-1-phosphate uridylyltransferase | UTP + N-Acetyl-D-glucosamine1-phosphate <-> PPi + UDP-N-acetylglucosamine | cytosol | 2.7.7.23 | LR134375_1_1285 | -
alpha-D-Glucose 6-phosphate ketol-isomerase | 6-O-phosphonato-alpha-D-glucopyranose <-> 6-O-phosphonato-beta-D-fructofuranose | cytosol | 5.3.1.9 | LR134375_1_1234 | -

Subsystem: UDP-N-acetyl-D-glucosamine biosynthesis I